Nitrotoluene degradation - Burkholderia sp. KJ006
KEGG pathway buk00633
Organism: Burkholderia sp. KJ006 (Prokaryotes > Bacteria > Betaproteobacteria > Burkholderia)
Derived from the reference map by orthology, which does not show that the pathway is active here.
Class: Metabolism > Xenobiotics biodegradation and metabolism

Reactions:
* Trinitrotoluene => 4-Hydroxylamino-2,6-dinitrotoluene. Trinitrotoluene + 2 NADPH + 2 H+ <=> 4-Hydroxylamino-2,6-dinitrotoluene + 2 NADP+ + H2O (R08014, EC 1.-.-.-). Catalysed by N-ethylmaleimide reductase: MYA_3240, MYA_5783.
* 2,4-Diamino-6-nitrotoluene <=> 2,4-Diamino-6-hydroxylaminotoluene (R08034, EC 1.12.99.6). Catalysed by hydrogenase large subunit: MYA_5429; hydrogenase small subunit: MYA_5428; uptake hydrogenase small subunit: MYA_5446; uptake hydrogenase large subunit: MYA_5447.
* Trinitrotoluene => 4-Hydroxylamino-2,6-dinitrotoluene. Trinitrotoluene + 2 NADH + 2 H+ <=> 4-Hydroxylamino-2,6-dinitrotoluene + 2 NAD+ + H2O (R08017, EC 1.-.-.-). Catalysed by N-ethylmaleimide reductase: MYA_3240, MYA_5783.
* Trinitrotoluene => 2-Hydroxylamino-4,6-dinitrotoluene. Trinitrotoluene + 2 NADH + 2 H+ <=> 2-Hydroxylamino-4,6-dinitrotoluene + 2 NAD+ + H2O (R08042, EC 1.-.-.-). Catalysed by N-ethylmaleimide reductase: MYA_3240, MYA_5783.
